Fatty acid metabolism - Guyparkeria halophila
KEGG pathway ghl01212
Organism: Guyparkeria halophila (Prokaryotes > Bacteria > other Gammaproteobacteria > Guyparkeria)
Genes are placed on KEGG's reference pathway by orthology. The organism may not use every step.
Class: Pathway map

[Fatty acid biosynthesis, elongation (module M00083, complete in this genome)]
1) Acetyl-[acyl-carrier protein] + Malonyl-[acyl-carrier protein] => Acetoacetyl-[acp]. Acetyl-[acyl-carrier protein] + Malonyl-[acyl-carrier protein] <=> Acetoacetyl-[acp] + CO2 + Acyl-carrier protein (R04355, EC 2.3.1.179, 2.3.1.41). Catalysed by 3-oxoacyl-[acyl-carrier-protein] synthase I: fabB (GM160_05210), GM160_05470; 3-oxoacyl-[acyl-carrier-protein] synthase II: fabF (GM160_03435), GM160_05530.
2) Acetoacetyl-[acp] => (3R)-3-Hydroxybutanoyl-[acyl-carrier protein]. (3R)-3-Hydroxybutanoyl-[acyl-carrier protein] + NADP+ <=> Acetoacetyl-[acp] + NADPH + H+ (R04533, EC 1.1.1.100). Catalysed by 3-oxoacyl-[acyl-carrier protein] reductase: fabG (GM160_03425), fabG (GM160_05480).
3) (3R)-3-Hydroxybutanoyl-[acyl-carrier protein] => But-2-enoyl-[acyl-carrier protein]. (3R)-3-Hydroxybutanoyl-[acyl-carrier protein] <=> But-2-enoyl-[acyl-carrier protein] + H2O (R04428, EC 4.2.1.59). Catalysed by 3-hydroxyacyl-[acyl-carrier protein] dehydratase / trans-2-decenoyl-[acyl-carrier protein] isomerase: fabA (GM160_05215); 3-hydroxyacyl-[acyl-carrier-protein] dehydratase: GM160_05510, fabZ (GM160_09030).
4) But-2-enoyl-[acyl-carrier protein] => Butyryl-[acp]. Butyryl-[acp] + NAD+ <=> But-2-enoyl-[acyl-carrier protein] + NADH + H+ (R04429, EC 1.3.1.9). Catalysed by enoyl-[acyl-carrier protein] reductase I: GM160_07965. Alternatively: Butyryl-[acp] + NADP+ <=> But-2-enoyl-[acyl-carrier protein] + NADPH + H+ (R04430, EC 1.3.1.10). Catalysed by enoyl-[acyl-carrier protein] reductase I: GM160_07965.
5) Butyryl-[acp] + Malonyl-[acyl-carrier protein] => 3-Oxohexanoyl-[acp]. Butyryl-[acp] + Malonyl-[acyl-carrier protein] <=> 3-Oxohexanoyl-[acp] + CO2 + Acyl-carrier protein (R04952, EC 2.3.1.179, 2.3.1.41). Catalysed by 3-oxoacyl-[acyl-carrier-protein] synthase I: fabB, GM160_05470; 3-oxoacyl-[acyl-carrier-protein] synthase II: fabF, GM160_05530.
6) 3-Oxohexanoyl-[acp] => (3R)-3-Hydroxyhexanoyl-[acyl-carrier protein]. (3R)-3-Hydroxyhexanoyl-[acyl-carrier protein] + NADP+ <=> 3-Oxohexanoyl-[acp] + NADPH + H+ (R04953, EC 1.1.1.100). Catalysed by 3-oxoacyl-[acyl-carrier protein] reductase: fabG.
7) (3R)-3-Hydroxyhexanoyl-[acyl-carrier protein] => trans-Hex-2-enoyl-[acp]. (3R)-3-Hydroxyhexanoyl-[acyl-carrier protein] <=> trans-Hex-2-enoyl-[acp] + H2O (R04954, EC 4.2.1.59). Catalysed by 3-hydroxyacyl-[acyl-carrier protein] dehydratase / trans-2-decenoyl-[acyl-carrier protein] isomerase: fabA; 3-hydroxyacyl-[acyl-carrier-protein] dehydratase: GM160_05510, fabZ.
8) trans-Hex-2-enoyl-[acp] => Hexanoyl-[acp]. Hexanoyl-[acp] + NAD+ <=> trans-Hex-2-enoyl-[acp] + NADH + H+ (R04955, EC 1.3.1.9). Catalysed by enoyl-[acyl-carrier protein] reductase I: GM160_07965. Alternatively: Hexanoyl-[acp] + NADP+ <=> trans-Hex-2-enoyl-[acp] + NADPH + H+ (R04956, EC 1.3.1.10). Catalysed by enoyl-[acyl-carrier protein] reductase I: GM160_07965.
9) Hexanoyl-[acp] + Malonyl-[acyl-carrier protein] => 3-Oxooctanoyl-[acp]. Hexanoyl-[acp] + Malonyl-[acyl-carrier protein] <=> 3-Oxooctanoyl-[acp] + CO2 + Acyl-carrier protein (R04957, EC 2.3.1.179, 2.3.1.41). Catalysed by 3-oxoacyl-[acyl-carrier-protein] synthase I: fabB, GM160_05470; 3-oxoacyl-[acyl-carrier-protein] synthase II: fabF, GM160_05530.
10) 3-Oxooctanoyl-[acp] => (3R)-3-Hydroxyoctanoyl-[acyl-carrier protein]. (3R)-3-Hydroxyoctanoyl-[acyl-carrier protein] + NADP+ <=> 3-Oxooctanoyl-[acp] + NADPH + H+ (R04536, EC 1.1.1.100). Catalysed by 3-oxoacyl-[acyl-carrier protein] reductase: fabG.
11) (3R)-3-Hydroxyoctanoyl-[acyl-carrier protein] => trans-Oct-2-enoyl-[acp]. (3R)-3-Hydroxyoctanoyl-[acyl-carrier protein] <=> trans-Oct-2-enoyl-[acp] + H2O (R04537, EC 4.2.1.59). Catalysed by 3-hydroxyacyl-[acyl-carrier protein] dehydratase / trans-2-decenoyl-[acyl-carrier protein] isomerase: fabA; 3-hydroxyacyl-[acyl-carrier-protein] dehydratase: GM160_05510, fabZ.
12) trans-Oct-2-enoyl-[acp] => Octanoyl-[acp]. Octanoyl-[acp] + NAD+ <=> trans-Oct-2-enoyl-[acp] + NADH + H+ (R04958, EC 1.3.1.9). Catalysed by enoyl-[acyl-carrier protein] reductase I: GM160_07965. Alternatively: Octanoyl-[acp] + NADP+ <=> trans-Oct-2-enoyl-[acp] + NADPH + H+ (R04959, EC 1.3.1.10). Catalysed by enoyl-[acyl-carrier protein] reductase I: GM160_07965.
13) Octanoyl-[acp] + Malonyl-[acyl-carrier protein] => 3-Oxodecanoyl-[acp]. Octanoyl-[acp] + Malonyl-[acyl-carrier protein] <=> 3-Oxodecanoyl-[acp] + CO2 + Acyl-carrier protein (R04960, EC 2.3.1.179, 2.3.1.41). Catalysed by 3-oxoacyl-[acyl-carrier-protein] synthase I: fabB, GM160_05470; 3-oxoacyl-[acyl-carrier-protein] synthase II: fabF, GM160_05530.
14) 3-Oxodecanoyl-[acp] => (3R)-3-Hydroxydecanoyl-[acyl-carrier protein]. (3R)-3-Hydroxydecanoyl-[acyl-carrier protein] + NADP+ <=> 3-Oxodecanoyl-[acp] + NADPH (R04534, EC 1.1.1.100). Catalysed by 3-oxoacyl-[acyl-carrier protein] reductase: fabG.
15) (3R)-3-Hydroxydecanoyl-[acyl-carrier protein] => trans-Dec-2-enoyl-[acp]. (3R)-3-Hydroxydecanoyl-[acyl-carrier protein] <=> trans-Dec-2-enoyl-[acp] + H2O (R04535, EC 4.2.1.59). Catalysed by 3-hydroxyacyl-[acyl-carrier protein] dehydratase / trans-2-decenoyl-[acyl-carrier protein] isomerase: fabA; 3-hydroxyacyl-[acyl-carrier-protein] dehydratase: GM160_05510, fabZ.
16) trans-Dec-2-enoyl-[acp] => Decanoyl-[acp]. Decanoyl-[acp] + NAD+ <=> trans-Dec-2-enoyl-[acp] + NADH + H+ (R04961, EC 1.3.1.9). Catalysed by enoyl-[acyl-carrier protein] reductase I: GM160_07965. Alternatively: Decanoyl-[acp] + NADP+ <=> trans-Dec-2-enoyl-[acp] + NADPH + H+ (R04962, EC 1.3.1.10). Catalysed by enoyl-[acyl-carrier protein] reductase I: GM160_07965.
17) Decanoyl-[acp] + Malonyl-[acyl-carrier protein] => 3-Oxododecanoyl-[acp]. Decanoyl-[acp] + Malonyl-[acyl-carrier protein] <=> 3-Oxododecanoyl-[acp] + CO2 + Acyl-carrier protein (R04963, EC 2.3.1.179, 2.3.1.41). Catalysed by 3-oxoacyl-[acyl-carrier-protein] synthase I: fabB, GM160_05470; 3-oxoacyl-[acyl-carrier-protein] synthase II: fabF, GM160_05530.
18) 3-Oxododecanoyl-[acp] => (3R)-3-Hydroxydodecanoyl-[acyl-carrier protein]. (3R)-3-Hydroxydodecanoyl-[acyl-carrier protein] + NADP+ <=> 3-Oxododecanoyl-[acp] + NADPH + H+ (R04964, EC 1.1.1.100). Catalysed by 3-oxoacyl-[acyl-carrier protein] reductase: fabG.
19) (3R)-3-Hydroxydodecanoyl-[acyl-carrier protein] => trans-Dodec-2-enoyl-[acp]. (3R)-3-Hydroxydodecanoyl-[acyl-carrier protein] <=> trans-Dodec-2-enoyl-[acp] + H2O (R04965, EC 4.2.1.59). Catalysed by 3-hydroxyacyl-[acyl-carrier protein] dehydratase / trans-2-decenoyl-[acyl-carrier protein] isomerase: fabA; 3-hydroxyacyl-[acyl-carrier-protein] dehydratase: GM160_05510, fabZ.
20) trans-Dodec-2-enoyl-[acp] => Dodecanoyl-[acyl-carrier protein]. Dodecanoyl-[acyl-carrier protein] + NAD+ <=> trans-Dodec-2-enoyl-[acp] + NADH + H+ (R04724, EC 1.3.1.9). Catalysed by enoyl-[acyl-carrier protein] reductase I: GM160_07965. Alternatively: Dodecanoyl-[acyl-carrier protein] + NADP+ <=> trans-Dodec-2-enoyl-[acp] + NADPH + H+ (R04725, EC 1.3.1.10). Catalysed by enoyl-[acyl-carrier protein] reductase I: GM160_07965.
21) Dodecanoyl-[acyl-carrier protein] + Malonyl-[acyl-carrier protein] => 3-Oxotetradecanoyl-[acp]. Dodecanoyl-[acyl-carrier protein] + Malonyl-[acyl-carrier protein] <=> 3-Oxotetradecanoyl-[acp] + CO2 + Acyl-carrier protein (R04726, EC 2.3.1.179, 2.3.1.41). Catalysed by 3-oxoacyl-[acyl-carrier-protein] synthase I: fabB, GM160_05470; 3-oxoacyl-[acyl-carrier-protein] synthase II: fabF, GM160_05530.
22) 3-Oxotetradecanoyl-[acp] => (3R)-3-Hydroxytetradecanoyl-[acyl-carrier protein]. (3R)-3-Hydroxytetradecanoyl-[acyl-carrier protein] + NADP+ <=> 3-Oxotetradecanoyl-[acp] + NADPH + H+ (R04566, EC 1.1.1.100). Catalysed by 3-oxoacyl-[acyl-carrier protein] reductase: fabG.
23) (3R)-3-Hydroxytetradecanoyl-[acyl-carrier protein] => trans-Tetradec-2-enoyl-[acp]. (3R)-3-Hydroxytetradecanoyl-[acyl-carrier protein] <=> trans-Tetradec-2-enoyl-[acp] + H2O (R04568, EC 4.2.1.59). Catalysed by 3-hydroxyacyl-[acyl-carrier protein] dehydratase / trans-2-decenoyl-[acyl-carrier protein] isomerase: fabA; 3-hydroxyacyl-[acyl-carrier-protein] dehydratase: GM160_05510, fabZ.
24) trans-Tetradec-2-enoyl-[acp] => Tetradecanoyl-[acp]. Tetradecanoyl-[acp] + NAD+ <=> trans-Tetradec-2-enoyl-[acp] + NADH + H+ (R04966, EC 1.3.1.9). Catalysed by enoyl-[acyl-carrier protein] reductase I: GM160_07965. Alternatively: Tetradecanoyl-[acp] + NADP+ <=> trans-Tetradec-2-enoyl-[acp] + NADPH + H+ (R04967, EC 1.3.1.10). Catalysed by enoyl-[acyl-carrier protein] reductase I: GM160_07965.
25) Tetradecanoyl-[acp] + Malonyl-[acyl-carrier protein] => 3-Oxohexadecanoyl-[acp]. Tetradecanoyl-[acp] + Malonyl-[acyl-carrier protein] <=> 3-Oxohexadecanoyl-[acp] + CO2 + Acyl-carrier protein (R04968, EC 2.3.1.179, 2.3.1.41). Catalysed by 3-oxoacyl-[acyl-carrier-protein] synthase I: fabB, GM160_05470; 3-oxoacyl-[acyl-carrier-protein] synthase II: fabF, GM160_05530.
26) 3-Oxohexadecanoyl-[acp] => (3R)-3-Hydroxypalmitoyl-[acyl-carrier protein]. (3R)-3-Hydroxypalmitoyl-[acyl-carrier protein] + NADP+ <=> 3-Oxohexadecanoyl-[acp] + NADPH + H+ (R04543, EC 1.1.1.100). Catalysed by 3-oxoacyl-[acyl-carrier protein] reductase: fabG.
27) (3R)-3-Hydroxypalmitoyl-[acyl-carrier protein] => trans-Hexadec-2-enoyl-[acp]. (3R)-3-Hydroxypalmitoyl-[acyl-carrier protein] <=> trans-Hexadec-2-enoyl-[acp] + H2O (R04544, EC 4.2.1.59). Catalysed by 3-hydroxyacyl-[acyl-carrier protein] dehydratase / trans-2-decenoyl-[acyl-carrier protein] isomerase: fabA; 3-hydroxyacyl-[acyl-carrier-protein] dehydratase: GM160_05510, fabZ.
28) trans-Hexadec-2-enoyl-[acp] => Hexadecanoyl-[acp]. Hexadecanoyl-[acp] + NAD+ <=> trans-Hexadec-2-enoyl-[acp] + NADH + H+ (R04969, EC 1.3.1.9). Catalysed by enoyl-[acyl-carrier protein] reductase I: GM160_07965. Alternatively: Hexadecanoyl-[acp] + NADP+ <=> trans-Hexadec-2-enoyl-[acp] + NADPH + H+ (R04970, EC 1.3.1.10). Catalysed by enoyl-[acyl-carrier protein] reductase I: GM160_07965.

[Fatty acid biosynthesis, initiation (module M00082, complete in this genome)]
1) Acetyl-CoA => Malonyl-CoA. ATP + Acetyl-CoA + HCO3- <=> ADP + Orthophosphate + Malonyl-CoA (R00742, EC 6.4.1.2). Catalysed by acetyl-CoA carboxylase, biotin carboxylase subunit: accC (GM160_02820); acetyl-CoA carboxylase carboxyl transferase subunit alpha: GM160_07475; acetyl-CoA carboxylase carboxyl transferase subunit beta: GM160_05400; acetyl-CoA carboxylase biotin carboxyl carrier protein: GM160_02825.
2) Malonyl-CoA => Malonyl-[acyl-carrier protein]. Malonyl-CoA + Acyl-carrier protein <=> CoA + Malonyl-[acyl-carrier protein] (R01626, EC 2.3.1.39). Catalysed by [acyl-carrier-protein] S-malonyltransferase: fabD (GM160_03420).
3) From the substrate of step 1: Acetyl-CoA => Acetyl-[acyl-carrier protein]. Reaction R01624. No gene is listed for this step.
4) Acetyl-[acyl-carrier protein] + Malonyl-[acyl-carrier protein] => Acetoacetyl-[acp]. Reaction R04355 (fabB, GM160_05470, fabF, GM160_05530), as in step 1 of module M00083.
- Alternative to steps 3-4: Acetyl-CoA + Malonyl-[acyl-carrier protein] => Acetoacetyl-[acp]. Acetyl-CoA + Malonyl-[acyl-carrier protein] <=> Acetoacetyl-[acp] + CoA + CO2 (R10707, EC 2.3.1.180). Catalysed by 3-oxoacyl-[acyl-carrier-protein] synthase III: fabH (GM160_09375).

[Further reactions]
- Hexadecanoic acid => Palmitoyl-CoA. ATP + Hexadecanoic acid + CoA <=> AMP + Palmitoyl-CoA + Diphosphate (R01280, EC 6.2.1.3). Catalysed by long-chain-fatty-acid---CoA ligase: GM160_03620, GM160_07910.
- Hexadecanoyl-[acp] => 3-Oxostearoyl-[acp]. Hexadecanoyl-[acp] + Malonyl-[acyl-carrier protein] <=> 3-Oxostearoyl-[acp] + Acyl-carrier protein + CO2 (R07762, EC 2.3.1.179, 2.3.1.41). Catalysed by 3-oxoacyl-[acyl-carrier-protein] synthase I: fabB, GM160_05470; 3-oxoacyl-[acyl-carrier-protein] synthase II: fabF, GM160_05530.
- 3-Oxostearoyl-[acp] => (3R)-3-Hydroxyoctadecanoyl-[acyl-carrier protein]. 3-Oxostearoyl-[acp] + NADPH + H+ <=> (3R)-3-Hydroxyoctadecanoyl-[acyl-carrier protein] + NADP+ (R07763, EC 1.1.1.100). Catalysed by 3-oxoacyl-[acyl-carrier protein] reductase: fabG.
- (3R)-3-Hydroxyoctadecanoyl-[acyl-carrier protein] => (2E)-Octadecenoyl-[acp]. (3R)-3-Hydroxyoctadecanoyl-[acyl-carrier protein] <=> (2E)-Octadecenoyl-[acp] + H2O (R07764, EC 2.3.1.-, 4.2.1.-). Catalysed by 3-hydroxyacyl-[acyl-carrier-protein] dehydratase: GM160_05510, fabZ.
- (2E)-Octadecenoyl-[acp] => Octadecanoyl-[acyl-carrier protein]. (2E)-Octadecenoyl-[acp] + NADH + H+ <=> Octadecanoyl-[acyl-carrier protein] + NAD+ (R07765, EC 1.3.1.9). Catalysed by enoyl-[acyl-carrier protein] reductase I: GM160_07965.

[Modules complete in this genome]
- beta-Oxidation, acyl-CoA synthesis (M00086)
- Fatty acid biosynthesis, initiation (M00082)
- Fatty acid biosynthesis, elongation (M00083)

[Related pathways]
- Citrate cycle (TCA cycle)
